GCA_042849935.1 (dienerlab/2026_strain_course): L-lysine biosynthesis II
Organism: an organism or community that the file does not name
7 reactions and 8 genes.

1. ATP:L-aspartate 4-phosphotransferase, EC 2.7.2.4
   ATP + L-Aspartate <-> ADP + 4-Phospho-L-aspartate  (cytosol)
   Genes: BAABZL010000001_1_3265 or BAABZL010000001_1_892
   KEGG R00480; MetaNetX MNXR96085

2. L-Aspartate-4-semialdehyde:NADP+ oxidoreductase (phosphorylating), EC 1.2.1.11
   Phosphate + NADP + L-Aspartate4-semialdehyde <-> H+ + NADPH + 4-Phospho-L-aspartate  (cytosol)
   Genes: BAABZL010000001_1_2779
   KEGG R02291; MetaNetX MNXR96039

3. L-Aspartate-4-semialdehyde hydro-lyase (adding pyruvate and cyclizing), EC 4.3.3.7
   Pyruvate + L-Aspartate4-semialdehyde -> H2O + H+ + (2S,4S)-4-Hydroxy-2,3,4,5-tetrahydrodipicolinate  (cytosol)
   Genes: BAABZL010000001_1_1941 or BAABZL010000001_1_3194

4. 2,3,4,5-Tetrahydrodipicolinate:NAD+ oxidoreductase, EC 1.17.1.8
   H+ + NADH + (2S,4S)-4-Hydroxy-2,3,4,5-tetrahydrodipicolinate -> H2O + NAD + tetrahydrodipicolinate  (cytosol)
   Genes: BAABZL010000001_1_3193

5. 2,3,4,5-Tetrahydrodipicolinate:NADP+ oxidoreductase, EC 1.17.1.8
   H+ + NADPH + (2S,4S)-4-Hydroxy-2,3,4,5-tetrahydrodipicolinate -> H2O + NADP + tetrahydrodipicolinate  (cytosol)
   Genes: BAABZL010000001_1_3193

6. LL-2,6-Diaminoheptanedioate 2-epimerase, EC 5.1.1.7
   LL-2,6-Diaminopimelate <-> meso-2,6-Diaminopimelate  (cytosol)
   Genes: BAABZL010000001_1_1613 or BAABZL010000001_1_1616
   KEGG R02735; MetaNetX MNXR97143

7. meso-2,6-diaminoheptanedioate carboxy-lyase (L-lysine-forming), EC 4.1.1.20
   H+ + meso-2,6-Diaminopimelate -> CO2 + L-Lysine  (cytosol)
   KEGG R00451; MetaNetX MNXR97141